Glycolysis / Gluconeogenesis in Bacillus subtilis subsp. subtilis str. 168
Subsystem of eh2_transposed_filled_constrained (YahyaFarooqi/AntiGEM), a genome-scale metabolic model of Bacillus subtilis subsp. subtilis str. 168. It holds 6 reactions and 7 genes.
The model file names no subsystems; reactions are grouped by the subsystem or pathway that their identifiers have in BiGG, VMH, KEGG or MetaCyc, so a group may be only a fragment of its pathway.

1. Hexokinase (D-glucose:ATP) (HEX1), EC 2.7.1.1, 2.7.1.2
   ATP + D-Glucose -> ADP + D-Glucose 6-phosphate + H+  (cytosol)
   Genes: glcK [BSU24850]

2. Phosphofructokinase (PFK), EC 2.7.1.11
   ATP + D-Fructose 6-phosphate -> ADP + D-Fructose 1,6-bisphosphate + H+  (cytosol)
   Genes: pfkA [BSU29190]

3. Fructose-bisphosphate aldolase (FBA), EC 4.1.2.13
   D-Fructose 1,6-bisphosphate <-> Dihydroxyacetone phosphate + Glyceraldehyde 3-phosphate  (cytosol)
   Genes: iolJ [BSU39670] or fbaA [BSU37120]

4. Triose-phosphate isomerase (TPI), EC 5.3.1.1
   Dihydroxyacetone phosphate <-> Glyceraldehyde 3-phosphate  (cytosol)
   Genes: tpiA [BSU33920]

5. Glyceraldehyde-3-phosphate dehydrogenase (GAPD), EC 1.2.1.12, 1.2.1.59
   Glyceraldehyde 3-phosphate + NAD+ + Phosphate -> 3-Phospho-D-glyceroyl phosphate + H+ + NADH  (cytosol)
   Genes: gapA [BSU33940]

6. Phosphoglycerate kinase (PGK), EC 2.7.2.3
   3-Phospho-D-glycerate + ATP <-> 3-Phospho-D-glyceroyl phosphate + ADP  (cytosol)
   Genes: pgk [BSU33930]